One subsystem of Generated by homology with MetaCyc database (JunGeng/Microbiota-D3), a genome-scale metabolic model of Bifidobacterium adolescentis ATCC 15703: 5 reactions and 4 genes.

reaction | equation | compartment | EC | gene rule | PMID
phosphohexose isomerase;phosphoglucose isomerase;glucose-6-phosphate isomerase;Glucose-6-phosphate isomerase;glucose 6-phosphate isomerase | D-glucose-6-phosphate <-> beta-D-fructofuranose 6-phosphate | system | 5.3.1.9 | pgi | -
glutamine:fructose-6-phosphate amidotransferase;D-glucosamine-6-phosphate synthase;glutaminemdashfructose-6-phosphate transaminase;glucosamine:fructose-6-phosphate aminotransferase;L-glutaminemdashD-fructose-6-phosphate aminotransferase;glucosamine-fructose-6-phosphate aminotransferase | beta-D-fructofuranose 6-phosphate + L-glutamine <-> D-Glucosamine phosphate + L-glutamate | system | 2.6.1.16 | glmS | -
phosphoglucosamine mutase | D-Glucosamine phosphate <-> alpha-D-glucosamine 1-phosphate | system | 5.4.2.10 | glmM | -
glucosamine-1-phosphate N-acetyltransferase;glucosamine-1-phosphate acetyltransferase | acetyl-CoA + alpha-D-glucosamine 1-phosphate -> CoA + N-acetyl-alpha-D-glucosamine 1-phosphate + H+ | system | 2.3.1.157 | glmU | -
UDP-N-acetylglucosamine pyrophosphorylase;N-acetylglucosamine-1-phosphate uridylyltransferase;N-acetylglucosamine-1-phosphate uridyltransferase;UDP-N-acetylglucosamine diphosphorylase | N-acetyl-alpha-D-glucosamine 1-phosphate + H+ + UTP -> diphosphate + UDP-N-acetyl-alpha-D-glucosamine | system | 2.7.7.23 | glmU | -

Subsystem: UDP-N-acetyl-D-glucosamine biosynthesis I